Transport, periplasmatic in Escherichia coli STEC S1191 (part 4 of 6)
Subsystem of AGORA2 Escherichia coli STEC S1191, a genome-scale metabolic model of Escherichia coli STEC S1191, version 2.01. It holds 1146 reactions.

571. Major Facilitator (Mfs) Tcdb:2.A.18.6.3, periplasmatic (r1144pp)
   L-glutamate [periplasm] + Sodium [periplasm] => L-glutamate [cytosol] + Sodium [cytosol]

572. Glycyl-L-asparagine diffusion extracellular to periplasm (GLYASNtex)
   Glycyl-L-asparagine [extracellular space] <=> Glycyl-L-asparagine [periplasm]

573. Glycyl-L-asparagine transport via ABC system, periplasmatic (GLYASNabcpp)
   ATP [cytosol] + Glycyl-L-asparagine [periplasm] + H2O [cytosol] => ADP [cytosol] + Glycyl-L-asparagine [cytosol] + H+ [cytosol] + phosphate [cytosol]

574. Glycyl-L-aspartate diffusion extracellular to periplasm (GLYASPtex)
   Glycyl-L-aspartate [extracellular space] <=> Glycyl-L-aspartate [periplasm]

575. Glycyl-L-aspartate transport via ABC system, periplasmatic (GLYASPabcpp)
   ATP [cytosol] + Glycyl-L-aspartate [periplasm] + H2O [cytosol] => ADP [cytosol] + Glycyl-L-aspartate [cytosol] + H+ [cytosol] + phosphate [cytosol]

576. glycine betaine diffusion extracellular to periplasm (GLYBtex)
   glycine betaine [extracellular space] <=> glycine betaine [periplasm]

577. Glycine betaine transport via ABC system, periplasmatic (GLYBabcpp)
   ATP [cytosol] + glycine betaine [periplasm] + H2O [cytosol] => ADP [cytosol] + glycine betaine [cytosol] + H+ [cytosol] + phosphate [cytosol]

578. Glycine betaine transport via proton symport, reversible, periplasmatic (GLYBt2rpp)
   glycine betaine [periplasm] + H+ [periplasm] <=> glycine betaine [cytosol] + H+ [cytosol]

579. Glycerol 3-phosphate diffusion extracellular to periplasm (GLYC3Ptex)
   Glycerol 3-phosphate [extracellular space] <=> Glycerol 3-phosphate [periplasm]

580. sn-Glycerol 3-phosphate transport via ABC system, periplasmatic (GLYC3Pabcpp), EC 3.6.3.20
   ATP [cytosol] + Glycerol 3-phosphate [periplasm] + H2O [cytosol] => ADP [cytosol] + Glycerol 3-phosphate [cytosol] + H+ [cytosol] + phosphate [cytosol]

581. glycerol-3-phosphate transport in via proton symport irreversible, periplasmatic (GLYC3Ptipp)
   Glycerol 3-phosphate [periplasm] + H+ [periplasm] => Glycerol 3-phosphate [cytosol] + H+ [cytosol]

582. glycolate diffusion extracellular to periplasm (GLYCLTtex)
   glycolate [extracellular space] <=> glycolate [periplasm]

583. glycolate transport via proton symport, reversible, periplasmatic (GLYCLTt2rpp)
   glycolate [periplasm] + H+ [periplasm] <=> glycolate [cytosol] + H+ [cytosol]

584. Gly-Cys diffusion extracellular to periplasm (GLYCYStex)
   Gly-Cys [extracellular space] <=> Gly-Cys [periplasm]

585. Gly-Cys ABC transporter, periplasmatic (GLYCYSabcpp)
   ATP [cytosol] + Gly-Cys [periplasm] + H2O [cytosol] => ADP [cytosol] + Gly-Cys [cytosol] + H+ [cytosol] + phosphate [cytosol]

586. Glycerol diffusion extracellular to periplasm (GLYCtex)
   Glycerol [extracellular space] <=> Glycerol [periplasm]

587. Glycerol Transport via Channel, periplasmatic (GLYCtpp)
   Glycerol [cytosol] <=> Glycerol [periplasm]

588. Glycyl-L-glutamine diffusion extracellular to periplasm (GLYGLNtex)
   Glycyl-L-glutamine [extracellular space] <=> Glycyl-L-glutamine [periplasm]

589. Glycyl-L-glutamine transport via ABC system, periplasmatic (GLYGLNabcpp)
   ATP [cytosol] + Glycyl-L-glutamine [periplasm] + H2O [cytosol] => ADP [cytosol] + Glycyl-L-glutamine [cytosol] + H+ [cytosol] + phosphate [cytosol]

590. Glycyl-L-glutamate diffusion extracellular to periplasm (GLYGLUtex)
   Glycyl-L-glutamate [extracellular space] <=> Glycyl-L-glutamate [periplasm]

591. Glycyl-L-glutamate transport via ABC system, periplasmatic (GLYGLUabcpp)
   ATP [cytosol] + Glycyl-L-glutamate [periplasm] + H2O [cytosol] => ADP [cytosol] + Glycyl-L-glutamate [cytosol] + H+ [cytosol] + phosphate [cytosol]

592. Glycylleucine diffusion extracellular to periplasm (GLYLEUtex)
   Glycylleucine [extracellular space] <=> Glycylleucine [periplasm]

593. Transport of Glycylleucine by the Apical Pept1 Amino Acid Transporters, periplasmatic (GLYLEUPEPT1tcpp)
   Glycylleucine [periplasm] + H+ [periplasm] => Glycylleucine [cytosol] + H+ [cytosol]

594. Glycyl-L-methionine diffusion extracellular to periplasm (GLYMETtex)
   Glycyl-L-methionine [extracellular space] <=> Glycyl-L-methionine [periplasm]

595. Glycyl-L-methionine transport via ABC system, periplasmatic (GLYMETabcpp)
   ATP [cytosol] + Glycyl-L-methionine [periplasm] + H2O [cytosol] => ADP [cytosol] + Glycyl-L-methionine [cytosol] + H+ [cytosol] + phosphate [cytosol]

596. Glycylphenylalanine diffusion extracellular to periplasm (GLYPHEtex)
   Glycylphenylalanine [extracellular space] <=> Glycylphenylalanine [periplasm]

597. Glycyl-L-phenylalanine transport via ABC system, periplasmatic (GLYPHEabcpp)
   ATP [cytosol] + Glycylphenylalanine [periplasm] + H2O [cytosol] => ADP [cytosol] + Glycylphenylalanine [cytosol] + H+ [cytosol] + phosphate [cytosol]

598. Glycylproline diffusion extracellular to periplasm (GLYPROtex)
   Glycylproline [extracellular space] <=> Glycylproline [periplasm]

599. Glycyl-L-proline transport via ABC system, periplasmatic (GLYPROabcpp)
   ATP [cytosol] + Glycylproline [periplasm] + H2O [cytosol] => ADP [cytosol] + Glycylproline [cytosol] + H+ [cytosol] + phosphate [cytosol]

600. Glycyl-L-tyrosine diffusion extracellular to periplasm (GLYTYRtex)
   Glycyl-L-tyrosine [extracellular space] <=> Glycyl-L-tyrosine [periplasm]

601. Glycyl-L-tyrosine transport via ABC system, periplasmatic (GLYTYRabcpp)
   ATP [cytosol] + Glycyl-L-tyrosine [periplasm] + H2O [cytosol] => ADP [cytosol] + Glycyl-L-tyrosine [cytosol] + H+ [cytosol] + phosphate [cytosol]

602. Glycine diffusion extracellular to periplasm (GLYtex)
   Glycine [extracellular space] <=> Glycine [periplasm]

603. Glycine Reversible Transport via Proton Symport, periplasmatic (GLYt2rpp)
   Glycine [periplasm] + H+ [periplasm] <=> Glycine [cytosol] + H+ [cytosol]

604. Gemfibrozil 1-O-Beta-Glucuronide diffusion extracellular to periplasm (GMFL_GLCtex)
   Gemfibrozil 1-O-Beta-Glucuronide [extracellular space] <=> Gemfibrozil 1-O-Beta-Glucuronide [periplasm]

605. Glucuronate transport in via proton symport Gemfibrozil 1-O-Beta-Glucuronide, periplasmatic (GMFL_GLCt2pp)
   Gemfibrozil 1-O-Beta-Glucuronide [periplasm] + H+ [periplasm] => Gemfibrozil 1-O-Beta-Glucuronide [cytosol] + H+ [cytosol]

606. M3 Glucuronide diffusion extracellular to periplasm (GMFL_MIII_GLCtex)
   M3 Glucuronide [extracellular space] <=> M3 Glucuronide [periplasm]

607. Glucuronate transport in via proton symport M3 Glucuronide, periplasmatic (GMFL_MIII_GLCt2pp)
   M3 Glucuronide [periplasm] + H+ [periplasm] => M3 Glucuronide [cytosol] + H+ [cytosol]

608. beta-glucuronidase reaction product export Gemfibrozil M3 (Benzoic Acid Metabolite), periplasmatic (GMFL_MIIItepp)
   Gemfibrozil M3 (Benzoic Acid Metabolite) [cytosol] => Gemfibrozil M3 (Benzoic Acid Metabolite) [periplasm]

609. Gemfibrozil M3 (Benzoic Acid Metabolite) diffusion extracellular to periplasm (GMFL_MIIItex)
   Gemfibrozil M3 (Benzoic Acid Metabolite) [extracellular space] <=> Gemfibrozil M3 (Benzoic Acid Metabolite) [periplasm]

610. M2 Glucuronide diffusion extracellular to periplasm (GMFL_MII_GLCtex)
   M2 Glucuronide [extracellular space] <=> M2 Glucuronide [periplasm]

611. Glucuronate transport in via proton symport M2 Glucuronide, periplasmatic (GMFL_MII_GLCt2pp)
   M2 Glucuronide [periplasm] + H+ [periplasm] => M2 Glucuronide [cytosol] + H+ [cytosol]

612. beta-glucuronidase reaction product export Gemfibrozil M2 (Benzyl Alcohol Metabolite), periplasmatic (GMFL_MIItepp)
   Gemfibrozil M2 (Benzyl Alcohol Metabolite) [cytosol] => Gemfibrozil M2 (Benzyl Alcohol Metabolite) [periplasm]

613. Gemfibrozil M2 (Benzyl Alcohol Metabolite) diffusion extracellular to periplasm (GMFL_MIItex)
   Gemfibrozil M2 (Benzyl Alcohol Metabolite) [extracellular space] <=> Gemfibrozil M2 (Benzyl Alcohol Metabolite) [periplasm]

614. M1 Glucuronide diffusion extracellular to periplasm (GMFL_MI_GLCtex)
   M1 Glucuronide [extracellular space] <=> M1 Glucuronide [periplasm]

615. Glucuronate transport in via proton symport M1 Glucuronide, periplasmatic (GMFL_MI_GLCt2pp)
   M1 Glucuronide [periplasm] + H+ [periplasm] => M1 Glucuronide [cytosol] + H+ [cytosol]

616. beta-glucuronidase reaction product export Gemfibrozil M1 (4-Ring Hydroxylated Metabolite), periplasmatic (GMFL_MItepp)
   Gemfibrozil M1 (4-Ring Hydroxylated Metabolite) [cytosol] => Gemfibrozil M1 (4-Ring Hydroxylated Metabolite) [periplasm]

617. Gemfibrozil M1 (4-Ring Hydroxylated Metabolite) diffusion extracellular to periplasm (GMFL_MItex)
   Gemfibrozil M1 (4-Ring Hydroxylated Metabolite) [extracellular space] <=> Gemfibrozil M1 (4-Ring Hydroxylated Metabolite) [periplasm]

618. beta-glucuronidase reaction product export Gemfibrozil, periplasmatic (GMFLtepp)
   Gemfibrozil [cytosol] => Gemfibrozil [periplasm]

619. Gemfibrozil diffusion extracellular to periplasm (GMFLtex)
   Gemfibrozil [extracellular space] <=> Gemfibrozil [periplasm]

620. Guanosine diffusion extracellular to periplasm (GSNtex)
   Guanosine [extracellular space] <=> Guanosine [periplasm]

621. Guanosine Transport in via Proton Symport Reversible, periplasmatic (GSNt2rpp)
   Guanosine [periplasm] + H+ [periplasm] <=> Guanosine [cytosol] + H+ [cytosol]

622. glucuronide-thiomethyl-acetaminophen conjugate diffusion extracellular to periplasm (GTACMPtex)
   glucuronide-thiomethyl-acetaminophen conjugate [extracellular space] <=> glucuronide-thiomethyl-acetaminophen conjugate [periplasm]

623. Glucuronate transport in via proton symport glucuronide-thiomethyl-acetaminophen conjugate, periplasmatic (GTACMPt2pp)
   glucuronide-thiomethyl-acetaminophen conjugate [periplasm] + H+ [periplasm] => glucuronide-thiomethyl-acetaminophen conjugate [cytosol] + H+ [cytosol]

624. Water diffusion extracellular to periplasm (H2Otex)
   H2O [extracellular space] <=> H2O [periplasm]

625. H2O Transport via Diffusion, periplasmatic (H2Otpp)
   H2O [periplasm] <=> H2O [cytosol]

626. hydrogen transport, periplasmatic (H2tdpp)
   Hydrogen [cytosol] <=> Hydrogen [periplasm]

627. Hydrogen diffusion extracellular to periplasm (H2tex)
   Hydrogen [extracellular space] <=> Hydrogen [periplasm]

628. Hexadecanoate (n-C16:0) diffusion extracellular to periplasm (HDCAtex)
   Hexadecanoate (n-C16:0) [extracellular space] <=> Hexadecanoate (n-C16:0) [periplasm]

629. Hexadecanoate transport via proton symport, periplasmatic (HDCAt2pp)
   H+ [periplasm] + Hexadecanoate (n-C16:0) [periplasm] => H+ [cytosol] + Hexadecanoate (n-C16:0) [cytosol]

630. hexanesulfonate diffusion extracellular to periplasm (HEXStex)
   hexanesulfonate [extracellular space] <=> hexanesulfonate [periplasm]

631. hexanesulfonate transport via ABC system, periplasmatic (HEXSabcpp)
   ATP [cytosol] + H2O [cytosol] + hexanesulfonate [periplasm] => ADP [cytosol] + H+ [cytosol] + hexanesulfonate [cytosol] + phosphate [cytosol]

632. Mercury (Hg+2) ABC transporter, periplasmatic (HG2abcpp)
   ATP [cytosol] + H2O [cytosol] + Hg2+ [cytosol] => ADP [cytosol] + H+ [cytosol] + Hg2+ [periplasm] + phosphate [cytosol]

633. Hg2+ diffusion extracellular to periplasm (HG2tex)
   Hg2+ [extracellular space] <=> Hg2+ [periplasm]

634. L-histidine diffusion extracellular to periplasm (HIS_Ltex)
   L-histidine [extracellular space] <=> L-histidine [periplasm]

635. Transport of L-Histidine by Y+ Transporter, periplasmatic (HISCAT1pp)
   L-histidine [cytosol] <=> L-histidine [periplasm]

636. L-histidine transport via ABC system, periplasmatic (HISabcpp), EC 3.6.3.21
   ATP [cytosol] + H2O [cytosol] + L-histidine [periplasm] => ADP [cytosol] + H+ [cytosol] + L-histidine [cytosol] + phosphate [cytosol]

637. L histidine transport in via proton symport, periplasmatic (HISt2pp)
   H+ [periplasm] + L-histidine [periplasm] => H+ [cytosol] + L-histidine [cytosol]

638. Hesperetin 3,7-Diglucuronide diffusion extracellular to periplasm (HST_37_DIGLCtex)
   Hesperetin 3,7-Diglucuronide [extracellular space] <=> Hesperetin 3,7-Diglucuronide [periplasm]

639. Glucuronate transport in via proton symport Hesperetin 3 7-Diglucuronide, periplasmatic (HST_37_DIGLCt2pp)
   H+ [periplasm] + Hesperetin 3,7-Diglucuronide [periplasm] => H+ [cytosol] + Hesperetin 3,7-Diglucuronide [cytosol]

640. Hesperetin 3-O-Glucuronide 7-Sulfate diffusion extracellular to periplasm (HST_3GLC_7Stex)
   Hesperetin 3-O-Glucuronide 7-Sulfate [extracellular space] <=> Hesperetin 3-O-Glucuronide 7-Sulfate [periplasm]

641. Glucuronate transport in via proton symport Hesperetin 3-O-Glucuronide 7-Sulfate, periplasmatic (HST_3GLC_7St2pp)
   H+ [periplasm] + Hesperetin 3-O-Glucuronide 7-Sulfate [periplasm] => H+ [cytosol] + Hesperetin 3-O-Glucuronide 7-Sulfate [cytosol]

642. Hesperetin 3-O-Glucuronide (Aglycone Of Hesperidin) diffusion extracellular to periplasm (HST_3_GLCtex)
   Hesperetin 3-O-Glucuronide (Aglycone Of Hesperidin) [extracellular space] <=> Hesperetin 3-O-Glucuronide (Aglycone Of Hesperidin) [periplasm]

643. Glucuronate transport in via proton symport Hesperetin 3-O-Glucuronide (Aglycone Of Hesperidin), periplasmatic (HST_3_GLCt2pp)
   H+ [periplasm] + Hesperetin 3-O-Glucuronide (Aglycone Of Hesperidin) [periplasm] => H+ [cytosol] + Hesperetin 3-O-Glucuronide (Aglycone Of Hesperidin) [cytosol]

644. beta-glucuronidase reaction product export Hesperetin 3-O-Glucuronide (Aglycone Of Hesperidin), periplasmatic (HST_3_GLCtepp)
   Hesperetin 3-O-Glucuronide (Aglycone Of Hesperidin) [cytosol] => Hesperetin 3-O-Glucuronide (Aglycone Of Hesperidin) [periplasm]

645. beta-glucuronidase reaction product export Hesperetin 3-O-Sulfate, periplasmatic (HST_3_Stepp)
   Hesperetin 3-O-Sulfate [cytosol] => Hesperetin 3-O-Sulfate [periplasm]

646. Hesperetin 3-O-Sulfate diffusion extracellular to periplasm (HST_3_Stex)
   Hesperetin 3-O-Sulfate [extracellular space] <=> Hesperetin 3-O-Sulfate [periplasm]

647. Hesperetin 7-O-Glucuronide 3-Sulfate diffusion extracellular to periplasm (HST_7GLC_3Stex)
   Hesperetin 7-O-Glucuronide 3-Sulfate [extracellular space] <=> Hesperetin 7-O-Glucuronide 3-Sulfate [periplasm]

648. Glucuronate transport in via proton symport Hesperetin 7-O-Glucuronide 3-Sulfate, periplasmatic (HST_7GLC_3St2pp)
   H+ [periplasm] + Hesperetin 7-O-Glucuronide 3-Sulfate [periplasm] => H+ [cytosol] + Hesperetin 7-O-Glucuronide 3-Sulfate [cytosol]

649. Hesperetin 7-O-Glucuronide (Aglycone Of Hesperidin) diffusion extracellular to periplasm (HST_7_GLCtex)
   Hesperetin 7-O-Glucuronide (Aglycone Of Hesperidin) [extracellular space] <=> Hesperetin 7-O-Glucuronide (Aglycone Of Hesperidin) [periplasm]

650. Glucuronate transport in via proton symport Hesperetin 7-O-Glucuronide (Aglycone Of Hesperidin), periplasmatic (HST_7_GLCt2pp)
   H+ [periplasm] + Hesperetin 7-O-Glucuronide (Aglycone Of Hesperidin) [periplasm] => H+ [cytosol] + Hesperetin 7-O-Glucuronide (Aglycone Of Hesperidin) [cytosol]

651. beta-glucuronidase reaction product export Hesperetin 7-O-Glucuronide (Aglycone Of Hesperidin), periplasmatic (HST_7_GLCtepp)
   Hesperetin 7-O-Glucuronide (Aglycone Of Hesperidin) [cytosol] => Hesperetin 7-O-Glucuronide (Aglycone Of Hesperidin) [periplasm]

652. beta-glucuronidase reaction product export Hesperetin 7-O-Sulfate, periplasmatic (HST_7_Stepp)
   Hesperetin 7-O-Sulfate [cytosol] => Hesperetin 7-O-Sulfate [periplasm]

653. Hesperetin 7-O-Sulfate diffusion extracellular to periplasm (HST_7_Stex)
   Hesperetin 7-O-Sulfate [extracellular space] <=> Hesperetin 7-O-Sulfate [periplasm]

654. beta-glucuronidase reaction product export Hesperetin, periplasmatic (HSTtepp)
   Hesperetin [cytosol] => Hesperetin [periplasm]

655. Hesperetin diffusion extracellular to periplasm (HSTtex)
   Hesperetin [extracellular space] <=> Hesperetin [periplasm]

656. Hypoxanthine diffusion extracellular to periplasm (HXANtex)
   Hypoxanthine [extracellular space] <=> Hypoxanthine [periplasm]

657. Hypoxanthine transport irreversible, periplasmatic (HYXNtipp)
   Hypoxanthine [periplasm] => Hypoxanthine [cytosol]

658. proton diffusion extracellular to periplasm (Htex)
   H+ [extracellular space] <=> H+ [periplasm]

659. ibuprofen acyl glucuronide diffusion extracellular to periplasm (IBUPGLUCtex)
   ibuprofen acyl glucuronide [extracellular space] <=> ibuprofen acyl glucuronide [periplasm]

660. Glucuronate transport in via proton symport ibuprofen acyl glucuronide, periplasmatic (IBUPGLUCt2pp)
   H+ [periplasm] + ibuprofen acyl glucuronide [periplasm] => H+ [cytosol] + ibuprofen acyl glucuronide [cytosol]

661. beta-glucuronidase reaction product export ibuprofen-S, periplasmatic (IBUP_Stepp)
   ibuprofen-S [cytosol] => ibuprofen-S [periplasm]

662. ibuprofen-S diffusion extracellular to periplasm (IBUP_Stex)
   ibuprofen-S [extracellular space] <=> ibuprofen-S [periplasm]

663. L-Idonate diffusion extracellular to periplasm (IDON_Ltex)
   L-Idonate [extracellular space] <=> L-Idonate [periplasm]

664. L-idonate transport via proton symport, reversible, periplasmatic (IDONt2rpp), EC 3.6.3
   H+ [periplasm] + L-Idonate [periplasm] <=> H+ [cytosol] + L-Idonate [cytosol]

665. L-isoleucine diffusion extracellular to periplasm (ILE_Ltex)
   L-isoleucine [extracellular space] <=> L-isoleucine [periplasm]

666. L-isoleucine transport via ABC system, periplasmatic (ILEabcpp)
   ATP [cytosol] + H2O [cytosol] + L-isoleucine [periplasm] => ADP [cytosol] + H+ [cytosol] + L-isoleucine [cytosol] + phosphate [cytosol]

667. L-isoleucine reversible transport via proton symport, periplasmatic (ILEt2rpp)
   H+ [periplasm] + L-isoleucine [periplasm] <=> H+ [cytosol] + L-isoleucine [cytosol]

668. Indomethacin Glucuronide diffusion extracellular to periplasm (IMN_GLCtex)
   Indomethacin Glucuronide [extracellular space] <=> Indomethacin Glucuronide [periplasm]

669. Glucuronate transport in via proton symport Indomethacin Glucuronide, periplasmatic (IMN_GLCt2pp)
   H+ [periplasm] + Indomethacin Glucuronide [periplasm] => H+ [cytosol] + Indomethacin Glucuronide [cytosol]

670. beta-glucuronidase reaction product export Indomethacin, periplasmatic (IMNtepp)
   Indomethacin [cytosol] => Indomethacin [periplasm]

671. Indomethacin diffusion extracellular to periplasm (IMNtex)
   Indomethacin [extracellular space] <=> Indomethacin [periplasm]

672. indole-3-acetate diffusion extracellular to periplasm (IND3ACtex)
   indole-3-acetate [extracellular space] <=> indole-3-acetate [periplasm]

673. Indole-3-acetate transport in via proton symport reversible, periplasmatic (IND3ACt2rpp)
   H+ [periplasm] + indole-3-acetate [periplasm] <=> H+ [cytosol] + indole-3-acetate [cytosol]

674. Indole diffusion extracellular to periplasm (INDOLEtex)
   Indole [extracellular space] <=> Indole [periplasm]

675. Indole transport via proton symport, reversible, periplasmatic (INDOLEt2rpp)
   H+ [periplasm] + Indole [periplasm] <=> H+ [cytosol] + Indole [cytosol]

676. Inosine diffusion extracellular to periplasm (INStex)
   Inosine [extracellular space] <=> Inosine [periplasm]

677. Inosine Transport in via Proton Symport, Reversible, periplasmatic (INSt2pp)
   H+ [periplasm] + Inosine [periplasm] <=> H+ [cytosol] + Inosine [cytosol]

678. Indanyl Glucuronide M1 diffusion extracellular to periplasm (INV_M1tex)
   Indanyl Glucuronide M1 [extracellular space] <=> Indanyl Glucuronide M1 [periplasm]

679. Glucuronate transport in via proton symport Indanyl Glucuronide M1, periplasmatic (INV_M1t2pp)
   H+ [periplasm] + Indanyl Glucuronide M1 [periplasm] => H+ [cytosol] + Indanyl Glucuronide M1 [cytosol]

680. beta-glucuronidase reaction product export Indinavir, periplasmatic (INVtepp)
   Indinavir [cytosol] => Indinavir [periplasm]

681. Indinavir diffusion extracellular to periplasm (INVtex)
   Indinavir [extracellular space] <=> Indinavir [periplasm]

682. Isethionic acid diffusion extracellular to periplasm (ISETACtex)
   Isethionic acid [extracellular space] <=> Isethionic acid [periplasm]

683. isethionate transport via ABC system, periplasmatic (ISETACabcpp)
   ATP [cytosol] + H2O [cytosol] + Isethionic acid [periplasm] => ADP [cytosol] + H+ [cytosol] + Isethionic acid [cytosol] + phosphate [cytosol]

684. Isoniazid diffusion extracellular to periplasm (ISNZDtex)
   Isoniazid [extracellular space] <=> Isoniazid [periplasm]

685. Isoniazid permease, periplasmatic (ISNZDppp)
   Isoniazid [periplasm] <=> Isoniazid [cytosol]

686. Isosorbide 5-Mononitrate 2-Beta-D-Glucuronide diffusion extracellular to periplasm (ISOSORBIDE_5MN_GLCtex)
   Isosorbide 5-Mononitrate 2-Beta-D-Glucuronide [extracellular space] <=> Isosorbide 5-Mononitrate 2-Beta-D-Glucuronide [periplasm]

687. Glucuronate transport in via proton symport Isosorbide 5-Mononitrate 2-Beta-D-Glucuronide, periplasmatic (ISOSORBIDE_5MN_GLCt2pp)
   H+ [periplasm] + Isosorbide 5-Mononitrate 2-Beta-D-Glucuronide [periplasm] => H+ [cytosol] + Isosorbide 5-Mononitrate 2-Beta-D-Glucuronide [cytosol]

688. beta-glucuronidase reaction product export Isosorbide 5-Mononitrate, periplasmatic (ISOSORBIDE_5MNtepp)
   Isosorbide 5-Mononitrate [cytosol] => Isosorbide 5-Mononitrate [periplasm]

689. Isosorbide 5-Mononitrate  diffusion extracellular to periplasm (ISOSORBIDE_5MNtex)
   Isosorbide 5-Mononitrate [extracellular space] <=> Isosorbide 5-Mononitrate [periplasm]

690. Ketoprofen Glucuronide diffusion extracellular to periplasm (KPROFEN_GLCtex)
   Ketoprofen Glucuronide [extracellular space] <=> Ketoprofen Glucuronide [periplasm]

691. Glucuronate transport in via proton symport Ketoprofen Glucuronide, periplasmatic (KPROFEN_GLCt2pp)
   H+ [periplasm] + Ketoprofen Glucuronide [periplasm] => H+ [cytosol] + Ketoprofen Glucuronide [cytosol]

692. beta-glucuronidase reaction product export Ketoprofen (2-(3-Benzoylphenyl)Propionic Acid), periplasmatic (KPROFENtepp)
   Ketoprofen (2-(3-Benzoylphenyl)Propionic Acid) [cytosol] => Ketoprofen (2-(3-Benzoylphenyl)Propionic Acid) [periplasm]

693. Ketoprofen (2-(3-Benzoylphenyl)Propionic Acid) diffusion extracellular to periplasm (KPROFENtex)
   Ketoprofen (2-(3-Benzoylphenyl)Propionic Acid) [extracellular space] <=> Ketoprofen (2-(3-Benzoylphenyl)Propionic Acid) [periplasm]

694. potassium diffusion extracellular to periplasm (Ktex)
   potassium [extracellular space] <=> potassium [periplasm]

695. potassium transport via uniport reversible (facilitated diffusion), periplasmatic (Kt1rpp)
   potassium [periplasm] <=> potassium [cytosol]

696. potassium proton antiporter irreversible, periplasmatic (Kt3pp)
   H+ [periplasm] + potassium [cytosol] => H+ [cytosol] + potassium [periplasm]

697. Lactulose diffusion extracellular to periplasm (LACTLtex)
   Lactulose [extracellular space] <=> Lactulose [periplasm]

698. Lactulose transport via proton symport, periplasmatic (LACTLtpp)
   H+ [periplasm] + Lactulose [periplasm] <=> H+ [cytosol] + Lactulose [cytosol]

699. D-lactate diffusion extracellular to periplasm (LAC_Dtex)
   D-lactate [extracellular space] <=> D-lactate [periplasm]

700. D-Lactate Transport via Proton Symport, periplasmatic (D_LACt2pp)
   H+ [periplasm] + D-lactate [periplasm] <=> H+ [cytosol] + D-lactate [cytosol]

701. L-lactate diffusion extracellular to periplasm (LAC_Ltex)
   L-lactate [extracellular space] <=> L-lactate [periplasm]

702. L-Lactate Reversible Transport via Proton Symport, periplasmatic (L_LACt2rpp)
   H+ [periplasm] + L-lactate [periplasm] <=> H+ [cytosol] + L-lactate [cytosol]

703. Lactose diffusion extracellular to periplasm (LCTStex)
   Lactose [extracellular space] <=> Lactose [periplasm]

704. lactose transport via ABC system (import), periplasmatic (LCTSabcpp)
   ATP [cytosol] + H2O [cytosol] + Lactose [periplasm] => ADP [cytosol] + H+ [cytosol] + Lactose [cytosol] + phosphate [cytosol]

705. Lactose transport via proton symport, periplasmatic (LCTStpp)
   H+ [periplasm] + Lactose [periplasm] <=> H+ [cytosol] + Lactose [cytosol]

706. L-cysteate(1-) diffusion extracellular to periplasm (LCYSTtex)
   L-cysteate(1-) [extracellular space] <=> L-cysteate(1-) [periplasm]

707. L-cysteate transport via ABC system, periplasmatic (LCYSTabcpp)
   L-cysteate(1-) [periplasm] + ATP [cytosol] + H2O [cytosol] => L-cysteate(1-) [cytosol] + ADP [cytosol] + H+ [cytosol] + phosphate [cytosol]

708. L-leucine diffusion extracellular to periplasm (LEU_Ltex)
   L-leucine [extracellular space] <=> L-leucine [periplasm]

709. L-leucine transport via ABC system, periplasmatic (LEUabcpp)
   ATP [cytosol] + H2O [cytosol] + L-leucine [periplasm] => ADP [cytosol] + H+ [cytosol] + L-leucine [cytosol] + phosphate [cytosol]

710. L-leucine reversible transport via proton symport, periplasmatic (LEUt2rpp)
   H+ [periplasm] + L-leucine [periplasm] <=> H+ [cytosol] + L-leucine [cytosol]

711. beta-glucuronidase reaction product export Losartan-E3174/ losartan-M6, periplasmatic (LST4EXPtepp)
   Losartan-E3174/ losartan-M6 [cytosol] => Losartan-E3174/ losartan-M6 [periplasm]

712. Losartan-E3174/ losartan-M6 diffusion extracellular to periplasm (LST4EXPtex)
   Losartan-E3174/ losartan-M6 [extracellular space] <=> Losartan-E3174/ losartan-M6 [periplasm]

713. Losartan-N1-glucuronide diffusion extracellular to periplasm (LSTN1GLUCtex)
   Losartan-N1-glucuronide [extracellular space] <=> Losartan-N1-glucuronide [periplasm]

714. Glucuronate transport in via proton symport Losartan-N1-glucuronide, periplasmatic (LSTN1GLUCt2pp)
   H+ [periplasm] + Losartan-N1-glucuronide [periplasm] => H+ [cytosol] + Losartan-N1-glucuronide [cytosol]

715. Losartan-M4 (glucuronide derivative) diffusion extracellular to periplasm (LSTNM4tex)
   Losartan-M4 (glucuronide derivative) [extracellular space] <=> Losartan-M4 (glucuronide derivative) [periplasm]

716. Glucuronate transport in via proton symport Losartan-M4 (glucuronide derivative), periplasmatic (LSTNM4t2pp)
   H+ [periplasm] + Losartan-M4 (glucuronide derivative) [periplasm] => H+ [cytosol] + Losartan-M4 (glucuronide derivative) [cytosol]

717. Losartan-N2-glucuronide / Losartan-M7 diffusion extracellular to periplasm (LSTNM7tex)
   Losartan-N2-glucuronide / Losartan-M7 [extracellular space] <=> Losartan-N2-glucuronide / Losartan-M7 [periplasm]

718. Glucuronate transport in via proton symport Losartan-N2-glucuronide / Losartan-M7, periplasmatic (LSTNM7t2pp)
   H+ [periplasm] + Losartan-N2-glucuronide / Losartan-M7 [periplasm] => H+ [cytosol] + Losartan-N2-glucuronide / Losartan-M7 [cytosol]

719. beta-glucuronidase reaction product export Losartan, periplasmatic (LSTNtepp)
   Losartan [cytosol] => Losartan [periplasm]

720. Losartan diffusion extracellular to periplasm (LSTNtex)
   Losartan [extracellular space] <=> Losartan [periplasm]

721. Maltohexaose diffusion extracellular to periplasm (MALTHXtex)
   Maltohexaose [extracellular space] <=> Maltohexaose [periplasm]

722. maltohexaose transport via ABC system, periplasmatic (MALTHXabcpp)
   ATP [cytosol] + H2O [cytosol] + Maltohexaose [periplasm] => ADP [cytosol] + H+ [cytosol] + Maltohexaose [cytosol] + phosphate [cytosol]

723. maltotriose diffusion extracellular to periplasm (MALTTRtex)
   maltotriose [extracellular space] <=> maltotriose [periplasm]

724. Maltotriose transport via ABC system, periplasmatic (MALTTRabcpp), EC 3.6.3
   ATP [cytosol] + H2O [cytosol] + maltotriose [periplasm] => ADP [cytosol] + H+ [cytosol] + maltotriose [cytosol] + phosphate [cytosol]

725. Maltose diffusion extracellular to periplasm (MALTtex)
   Maltose [extracellular space] <=> Maltose [periplasm]

726. maltose transport via ABC system, periplasmatic (MALTabcpp), EC 3.6.3.19
   ATP [cytosol] + H2O [cytosol] + Maltose [periplasm] => ADP [cytosol] + H+ [cytosol] + Maltose [cytosol] + phosphate [cytosol]

727. maltose transport via PEP:Pyr PTS, periplasmatic (MALTptspp)
   Maltose [periplasm] + Phosphoenolpyruvate [cytosol] => Maltose 6-phosphate [cytosol] + Pyruvate [cytosol]

728. (S)-malate(2-) diffusion extracellular to periplasm (MAL_Ltex)
   L-malate [extracellular space] <=> L-malate [periplasm]

729. Malate transport via proton symport (2 H), periplasmatic (MALt2_2pp)
   2 H+ [periplasm] + L-malate [periplasm] => 2 H+ [cytosol] + L-malate [cytosol]

730. D-Mannose 6-phosphate diffusion extracellular to periplasm (MAN6Ptex)
   D-Mannose 6-phosphate [extracellular space] <=> D-Mannose 6-phosphate [periplasm]

731. Mannose-6-phosphate transport via phosphate antiport, periplasmatic (MAN6Pt6_2pp)
   D-Mannose 6-phosphate [periplasm] + 2 phosphate [cytosol] => D-Mannose 6-phosphate [cytosol] + 2 phosphate [periplasm]

732. mannotriose (beta-1,4) diffusion extracellular to periplasm (MANTRtex)
   mannotriose (beta-1,4) [extracellular space] <=> mannotriose (beta-1,4) [periplasm]

733. mannotriose transport via ABC transporter, periplasmatic (MANTRabcpp)
   ATP [cytosol] + H2O [cytosol] + mannotriose (beta-1,4) [periplasm] => ADP [cytosol] + H+ [cytosol] + mannotriose (beta-1,4) [cytosol] + phosphate [cytosol]

734. D-Mannose diffusion extracellular to periplasm (MANtex)
   D-Mannose [extracellular space] <=> D-Mannose [periplasm]

735. mannose transport via ABC transporter, periplasmatic (MANabcpp)
   ATP [cytosol] + H2O [cytosol] + D-Mannose [periplasm] => ADP [cytosol] + H+ [cytosol] + D-Mannose [cytosol] + phosphate [cytosol]

736. D-mannose transport via PEP:Pyr PTS, periplasmatic (MANptspp)
   D-Mannose [periplasm] + Phosphoenolpyruvate [cytosol] => D-Mannose 6-phosphate [cytosol] + Pyruvate [cytosol]

737. Midazolam-Glucuronide diffusion extracellular to periplasm (MDZGLCtex)
   Midazolam-Glucuronide [extracellular space] <=> Midazolam-Glucuronide [periplasm]

738. Glucuronate transport in via proton symport Midazolam-glucuronide, periplasmatic (MDZGLCt2pp)
   H+ [periplasm] + Midazolam-Glucuronide [periplasm] => H+ [cytosol] + Midazolam-Glucuronide [cytosol]

739. Midazolam Glucuronide diffusion extracellular to periplasm (MDZ_GLCtex)
   Midazolam Glucuronide [extracellular space] <=> Midazolam Glucuronide [periplasm]

740. Glucuronate transport in via proton symport Midazolam Glucuronide, periplasmatic (MDZ_GLCt2pp)
   H+ [periplasm] + Midazolam Glucuronide [periplasm] => H+ [cytosol] + Midazolam Glucuronide [cytosol]

741. beta-glucuronidase reaction product export Midazolam, periplasmatic (MDZtepp)
   Midazolam [cytosol] => Midazolam [periplasm]

742. Midazolam diffusion extracellular to periplasm (MDZtex)
   Midazolam [extracellular space] <=> Midazolam [periplasm]

743. Melibiose diffusion extracellular to periplasm (MELIBtex)
   Melibiose [extracellular space] <=> Melibiose [periplasm]

744. Melibiose transport in via symport, reversible, periplasmatic (MELIBt2rpp)
   H+ [periplasm] + Melibiose [periplasm] <=> H+ [cytosol] + Melibiose [cytosol]

745. methanol diffusion extracellular to periplasm (MEOHtex)
   methanol [extracellular space] <=> methanol [periplasm]

746. Methanol Diffusion, periplasmatic (MEOHt2pp)
   methanol [periplasm] <=> methanol [cytosol]

747. L-methionyl-L-alanine diffusion extracellular to periplasm (METALAtex)
   L-methionyl-L-alanine [extracellular space] <=> L-methionyl-L-alanine [periplasm]

748. L-methionyl-L-alanine transport via ABC system, periplasmatic (METALAabcpp)
   ATP [cytosol] + H2O [cytosol] + L-methionyl-L-alanine [periplasm] => ADP [cytosol] + H+ [cytosol] + L-methionyl-L-alanine [cytosol] + phosphate [cytosol]

749. L-methionine-R-sulfoxide diffusion extracellular to periplasm (METSOX_R_Ltex)
   L-methionine-R-sulfoxide [extracellular space] <=> L-methionine-R-sulfoxide [periplasm]

750. L-methionine R-oxide transport via ABC system, periplasmatic (METSOX2abcpp)
   ATP [cytosol] + H2O [cytosol] + L-methionine-R-sulfoxide [periplasm] => ADP [cytosol] + H+ [cytosol] + L-methionine-R-sulfoxide [cytosol] + phosphate [cytosol]

751. L-Methionine Sulfoxide diffusion extracellular to periplasm (METSOX_S_Ltex)
   L-Methionine Sulfoxide [extracellular space] <=> L-Methionine Sulfoxide [periplasm]

752. L-methionine S-oxide transport via ABC system, periplasmatic (METSOX1abcpp)
   ATP [cytosol] + H2O [cytosol] + L-Methionine Sulfoxide [periplasm] => ADP [cytosol] + H+ [cytosol] + L-Methionine Sulfoxide [cytosol] + phosphate [cytosol]

753. D-Methionine diffusion extracellular to periplasm (MET_Dtex)
   D-Methionine [extracellular space] <=> D-Methionine [periplasm]

754. D-methionine transport via ABC system, periplasmatic (METDabcpp)
   ATP [cytosol] + H2O [cytosol] + D-Methionine [periplasm] => ADP [cytosol] + H+ [cytosol] + D-Methionine [cytosol] + phosphate [cytosol]

755. L-methionine diffusion extracellular to periplasm (MET_Ltex)
   L-methionine [extracellular space] <=> L-methionine [periplasm]

756. magnesium diffusion extracellular to periplasm (MG2tex)
   magnesium [extracellular space] <=> magnesium [periplasm]

757. magnesium transport via ABC system, periplasmatic (MG2abcpp)
   ATP [cytosol] + H2O [cytosol] + magnesium [periplasm] => ADP [cytosol] + H+ [cytosol] + magnesium [cytosol] + phosphate [cytosol]

758. magnesium transport in/out via permease (no H+), periplasmatic (MGt5pp)
   magnesium [cytosol] <=> magnesium [periplasm]

759. Misonidazole Glucuronide diffusion extracellular to periplasm (MISO_GLCtex)
   Misonidazole Glucuronide [extracellular space] <=> Misonidazole Glucuronide [periplasm]

760. Glucuronate transport in via proton symport Misonidazole Glucuronide, periplasmatic (MISO_GLCt2pp)
   H+ [periplasm] + Misonidazole Glucuronide [periplasm] => H+ [cytosol] + Misonidazole Glucuronide [cytosol]

761. beta-glucuronidase reaction product export Misonidazole, periplasmatic (MISOtepp)
   Misonidazole [cytosol] => Misonidazole [periplasm]

762. Misonidazole diffusion extracellular to periplasm (MISOtex)
   Misonidazole [extracellular space] <=> Misonidazole [periplasm]

763. Menaquinone Secretion/ Uptake (Menaquinone 8), periplasmatic (MK8tpp)
   Menaquinone 8 [cytosol] <=> Menaquinone 8 [periplasm]